Selenocompound metabolism in Methylomicrobium alcaliphilum (strain DSM 19304 / NCIMB 14124 / VKM B-2133 / 20Z)
Subsystem of Path2Models BMID000000140430, a genome-scale metabolic model of Methylomicrobium alcaliphilum (strain DSM 19304 / NCIMB 14124 / VKM B-2133 / 20Z). It holds 8 reactions and 7 genes.
The model assigns no subsystems; reactions are grouped by the KEGG pathway of their KEGG reaction, so a group may be only a fragment of its pathway. Arrows are two-way because the pipeline did not curate directions.

1. Hydrogen selenide:NADP+ oxidoreductase, EC 1.8.1.2, 1.8.1.9
   2 H(+) + 3 H2O + 3 NADP(+) + hydrogen selenide ⇌ 5 H(+) + selenous acid + 3 NADPH  (intracellular)
   Genes: MEALZ_0835

2. R09367
   H(+) + selenous acid + 4 glutathione ⇌ glutathione disulfide(2-) + 3 H2O + selenodiglutathione(2-)  (intracellular)

3. L-selenocysteine selenide-lyase (L-alanine-forming), EC 4.4.1.16
   H(+) + L-alanine zwitterion + an oxidized electron acceptor + hydrogen selenide ⇌ AH2 + L-selenocysteine zwitterion  (intracellular)
   Genes: MEALZ_2004

4. ATP:selenate adenylyltransferase, EC 2.7.7.4
   2 H(+) + selenic acid + ATP ⇌ 2 H(+) + diphosphate(3-) + adenosine 5'-phosphoselenate  (intracellular)
   Genes: MEALZ_2865 or MEALZ_2866 or MetaCyc_GJFB_2878_MONOMER

5. Selenomethionine:tRNAMet ligase (AMP-forming), EC 6.1.1.10
   diphosphate(3-) + AMP + Sem-tRNA(Met) ⇌ L-selenomethionine + ATP + tRNA(Met)  (intracellular)
   Genes: MEALZ_4008

6. 5-methyltetrahydropteroyltri-L-glutamate:L-selenohomocysteine Se-methyltransferase, EC 2.1.1.13, 2.1.1.14
   5 H(+) + L-selenomethionine + tetrahydropteroyltri-L-glutamate(4-) ⇌ 5 H(+) + selenohomocysteine + 5-methyltetrahydropteroyltri-L-glutamate(4-)  (intracellular)
   Genes: MEALZ_0523

7. Se-methyl-L-selenocysteine methaneselenol-lyase (deaminating; pyruvate-forming), EC 4.4.1.16
   H2O + Se-methyl-L-selenocysteine zwitterion ⇌ NH4(+) + pyruvate + methylselenol  (intracellular)
   Genes: MEALZ_2004

8. methaneselenol:NADP+ oxidoreductase, EC 1.8.1.9
   2 H2O + 2 NADP(+) + methylselenol ⇌ 2 H(+) + Methylselenic acid + 2 NADPH  (intracellular)
   Genes: MEALZ_0835